One subsystem of 2702.528 (emmamglass/bacterialvaginosis_interactions), a genome-scale metabolic model of Gardnerella vaginalis: 4 reactions and 5 genes.
The model file names no subsystems; reactions are grouped by the subsystem or pathway that their identifiers have in BiGG, VMH, KEGG or MetaCyc, so a group may be only a fragment of its pathway.
The model names genes by KEGG entries, such as lor:AYI71_00265. These are probably homologs, not this organism's own genes.

1. Aminomethyltransferase, EC 1.4.4.2, 1.8.1.4, 2.1.2.10
   Glycine + Tetrahydrofolate + NAD <-> NH3 + 5-10-Methylenetetrahydrofolate + NADH + CO2  (cytosol)
   Genes: lor:AYI71_00265 or lre:Lreu_0634

2. Phosphoglycolate Phosphatase, Glyoxysomal, EC 3.1.3.18
   2-Phosphoglycolate + H2O -> Phosphate + Glycolate  (cytosol)
   Genes: lwi:UE46_00685

3. Glycolate dehydrogenase (NAD), EC 1.1.1.26, 1.1.1.29, 1.1.99.14
   Glycolate + NAD <-> Glyoxalate + NADH + H+  (cytosol)
   Genes: mhw:ACT01_07105 or lff:LBFF_0171

4. Isocitrate Lyase, EC 4.1.3.1
   Isocitrate <-> Succinate + Glyoxalate  (cytosol)

Genes: lor:AYI71_00265, lre:Lreu_0634, mhw:ACT01_07105, lff:LBFF_0171, lwi:UE46_00685

Subsystem: Glyoxylate and dicarboxylate metabolism